A KEGG organism pathway
Organism: Staphylococcus aureus subsp. aureus CN1 (CA-MRSA) (Prokaryotes > Bacteria > Bacilli > Staphylococcus)
The steps and any description are KEGG's general ones. This genome's genes are matched to them by orthology.

## Reactions
* Oxaloacetate + Propanoyl-CoA <=> 2-Methylcitrate. 2-Methylcitrate + CoA <=> Propanoyl-CoA + Oxaloacetate + H2O (R00931, EC 2.3.3.5). Catalysed by 2-methylcitrate synthase: SAKOR_01636.
* (Z)-But-2-ene-1,2,3-tricarboxylate <=> (2S,3R)-3-Hydroxybutane-1,2,3-tricarboxylate. (2S,3R)-3-Hydroxybutane-1,2,3-tricarboxylate <=> (Z)-But-2-ene-1,2,3-tricarboxylate + H2O (R04425, EC 4.2.1.99). Catalysed by aconitate hydratase A / 2-methylisocitrate dehydratase: SAKOR_01287.
* Propanoyl-CoA <=> Propionyladenylate. Propionyladenylate + CoA <=> AMP + Propanoyl-CoA (R00926, EC 6.2.1.1). Catalysed by acetyl-CoA synthetase: SAKOR_01674, SAKOR_02602.
* Propionyladenylate <=> Propanoate. ATP + Propanoate <=> Diphosphate + Propionyladenylate (R01354, EC 6.2.1.1). Catalysed by acetyl-CoA synthetase: SAKOR_01674, SAKOR_02602.
* Propanoyl phosphate <=> Propanoyl-CoA. Propanoyl-CoA + Orthophosphate <=> Propanoyl phosphate + CoA (R00921, EC 2.3.1.8). Catalysed by phosphate acetyltransferase: SAKOR_00578.
* 2-Oxobutanoate <=> Propanoyl-CoA. 2-Oxobutanoate + CoA <=> Propanoyl-CoA + Formate (R06987, EC 2.3.1.54). Catalysed by formate C-acetyltransferase: SAKOR_00199.
* Thiamin diphosphate + 2-Oxobutanoate => 2-(alpha-Hydroxypropyl)thiamine diphosphate. 2-Oxobutanoate + Thiamin diphosphate <=> 2-(alpha-Hydroxypropyl)thiamine diphosphate + CO2 (R10996, EC 1.2.4.4). Catalysed by 2-oxoisovalerate dehydrogenase E1 component subunit alpha: SAKOR_01464; 2-oxoisovalerate dehydrogenase E1 component subunit beta: SAKOR_01463.
* 2-(alpha-Hydroxypropyl)thiamine diphosphate + Enzyme N6-(lipoyl)lysine <=> Enzyme N6-(S-propyldihydrolipoyl)lysine + Thiamin diphosphate (R10997, EC 1.2.4.4). Catalysed by 2-oxoisovalerate dehydrogenase E1 component subunit alpha: SAKOR_01464; 2-oxoisovalerate dehydrogenase E1 component subunit beta: SAKOR_01463.
* Enzyme N6-(S-propyldihydrolipoyl)lysine => Enzyme N6-(dihydrolipoyl)lysine + Propanoyl-CoA. Propanoyl-CoA + Enzyme N6-(dihydrolipoyl)lysine <=> CoA + Enzyme N6-(S-propyldihydrolipoyl)lysine (R10998, EC 2.3.1.168). Catalysed by 2-oxoisovalerate dehydrogenase E2 component (dihydrolipoyl transacylase): SAKOR_01462.
* Enzyme N6-(dihydrolipoyl)lysine => Enzyme N6-(lipoyl)lysine. Enzyme N6-(dihydrolipoyl)lysine + NAD+ <=> Enzyme N6-(lipoyl)lysine + NADH + H+ (R07618, EC 1.8.1.4). Catalysed by dihydrolipoyl dehydrogenase: SAKOR_01018, SAKOR_01465.
* Propanoate <=> Propanoyl-CoA. Acetyl-CoA + Propanoate <=> Acetate + Propanoyl-CoA (R00928, EC 2.8.3.1). Catalysed by propionate CoA-transferase: SAKOR_00210.
* Propanoate <=> Propanoyl phosphate. ATP + Propanoate <=> ADP + Propanoyl phosphate (R01353, EC 2.7.2.1). Catalysed by acetate kinase: SAKOR_01652.
* Propenoyl-CoA => Propanoyl-CoA. Propanoyl-CoA + NADP+ <=> Propenoyl-CoA + NADPH + H+ (R00919, EC 1.3.1.-). Catalysed by acrylyl-CoA reductase (NADPH): SAKOR_02347.
* beta-Alanine <=> 3-Oxopropanoate. beta-Alanine + 2-Oxoglutarate <=> 3-Oxopropanoate + L-Glutamate (R00908, EC 2.6.1.19). Catalysed by 4-aminobutyrate aminotransferase: SAKOR_02597.
* Acetyl-CoA => Malonyl-CoA. ATP + Acetyl-CoA + HCO3- <=> ADP + Orthophosphate + Malonyl-CoA (R00742, EC 6.4.1.2). Catalysed by acetyl-CoA carboxylase, biotin carboxylase subunit: SAKOR_01473, SAKOR_01553; acetyl-CoA carboxylase carboxyl transferase subunit alpha: SAKOR_01640; acetyl-CoA carboxylase carboxyl transferase subunit beta: SAKOR_01641; acetyl-CoA carboxylase biotin carboxyl carrier protein: SAKOR_01474, SAKOR_01554.
* Succinate <=> Succinyl-CoA. ATP + Succinate + CoA <=> ADP + Orthophosphate + Succinyl-CoA (R00405, EC 6.2.1.5). Catalysed by succinyl-CoA synthetase alpha subunit: SAKOR_01173; succinyl-CoA synthetase beta subunit: SAKOR_01172.
* 2-Hydroxybutanoic acid <=> 2-Oxobutanoate. 2-Hydroxybutanoic acid + NAD+ <=> 2-Oxobutanoate + NADH + H+ (R01000, EC 1.1.1.27). Catalysed by L-lactate dehydrogenase: SAKOR_00216, SAKOR_02595.
* (S)-Lactate <=> Lactoyl-CoA. Lactoyl-CoA + Propanoate <=> (S)-Lactate + Propanoyl-CoA (R01449, EC 2.8.3.1). Catalysed by propionate CoA-transferase: SAKOR_00210.

## Compounds on the reference map, across all species
Acetyl-CoA; Oxaloacetate; Succinate; Thiamin diphosphate; Malonyl-CoA; Succinyl-CoA; beta-Alanine; Propanoyl-CoA; 2-Oxobutanoate; Glycerone phosphate; Propanoate; (S)-Lactate; 3-Oxopropanoate; (S)-Lactaldehyde; Propanal; Acrylic acid; Methylglyoxal; Propane-1,2-diol; (S)-Methylmalonyl-CoA; Propynoate; Lactoyl-CoA; Propenoyl-CoA; 3-Hydroxypropanoate; (R)-Methylmalonyl-CoA; Methylmalonate; 2-Methylcitrate; beta-Alanyl-CoA; Propanoyl phosphate; (Z)-But-2-ene-1,2,3-tricarboxylate; (2S,3R)-3-Hydroxybutane-1,2,3-tricarboxylate; Hydroxyacetone; 3-Hydroxypropionyl-CoA; Propane-1-ol; Propionyladenylate; 2-Hydroxybutanoic acid; 3-Oxopropionyl-CoA; (S)-Methylmalonate semialdehyde; Enzyme N6-(lipoyl)lysine; Enzyme N6-(dihydrolipoyl)lysine; 2-(alpha-Hydroxypropyl)thiamine diphosphate; Enzyme N6-(S-propyldihydrolipoyl)lysine; 2-Methyl-trans-aconitate

Name of this pathway: Propanoate metabolism - Staphylococcus aureus subsp. aureus CN1 (CA-MRSA)
KEGG pathway saun00640
Class: Metabolism > Carbohydrate metabolism

## Related pathways
* Glycolysis / Gluconeogenesis; Citrate cycle (TCA cycle); Glycine, serine and threonine metabolism; Cysteine and methionine metabolism; Valine, leucine and isoleucine degradation; beta-Alanine metabolism; Pyruvate metabolism; C5-Branched dibasic acid metabolism; Pantothenate and CoA biosynthesis
